Prokaryote_Universal (emmamglass/reconstructor): D-Glutamine and D-glutamate metabolism
Organism: an organism or community that the file does not name
8 reactions.
The model file names no subsystems; reactions are grouped by the subsystem or pathway that their identifiers have in BiGG, VMH, KEGG or MetaCyc, so a group may be only a fragment of its pathway.

1. Glutamate Racemase (rxn00193_c), EC 5.1.1.3
   L-Glutamate ⇌ D-Glutamate  (cytosol)

2. D-Glutamate:Oxygen Oxidoreductase (Deaminating) (rxn00210_c), EC 1.4.3.15, 1.4.3.7
   H2O + O2 + D-Glutamate → NH3 + 2-Oxoglutarate + H2O2  (cytosol)

3. D-Glutamate Hydro-Lyase (Cyclizing; 5-Oxo-D-Proline-Forming) (rxn01157_c), EC 4.2.1.48
   D-Glutamate ⇌ H2O + 5-Oxo-D-proline  (cytosol)

4. UDP-N-acetylmuramoyl-L-alanine:D-glutamate ligase(ADP-forming) (rxn02008_c), EC 6.3.2.9
   ATP + D-Glutamate + UDP-N-acetylmuramoyl-L-alanine → ADP + Phosphate + H+ + UDP-N-acetylmuramoyl-L-alanyl-D-glutamate  (cytosol)

5. Glutamine Racemase (rxn00417_c), EC 5.1.1.10
   L-Glutamine ⇌ D-Glutamine  (cytosol)

6. D-Glutamine amidohydrolase (rxn01153_c), EC 3.5.1.2, 3.5.1.35, 3.5.1.38
   H2O + D-Glutamine → NH3 + D-Glutamate  (cytosol)

7. D-Glutamine:D-glutamyl-peptide 5-glutamyltransferase (rxn11586_c), EC 2.3.2.1
   D-Glutamine + D-Glutamyl-peptide ⇌ NH3 + 5-D-Glutamyl-D-glutamyl-peptide  (cytosol)

8. UDP-N-acetylmuramate:L-alanine ligase (ADP-forming) (rxn02286_c), EC 6.3.2.8
   ATP + L-Alanine + UDP-MurNAc → ADP + Phosphate + H+ + UDP-N-acetylmuramoyl-L-alanine  (cytosol)